Valine, leucine, and isoleucine metabolism in an organism or community that the file does not name
Subsystem of SRR9275425.asm1 (Gibbons-Lab/2021_microbiome_course_data), a genome-scale metabolic model of an organism or community that the file does not name. It holds 20 reactions and 16 genes.
The model file names no subsystems; reactions are grouped by the subsystem or pathway that their identifiers have in BiGG, VMH, KEGG or MetaCyc, so a group may be only a fragment of its pathway.

1. 3-hydroxyisobutyryl-CoA hydrolase (3HBCOAHL), EC 3.1.2.4
   (S)-3-Hydroxyisobutyryl-CoA + H2O → 3-Hydroxy-2-methylpropanoate + CoA + H+  (cytosol)

2. Acyl CoA dehydrogenase  isobutyryl CoA (ACOADH2), EC 1.3.99.2
   2 Isobutyryl-CoA + O2 → 2 2-Methylprop-2-enoyl-CoA + 2 H2O  (cytosol)

3. Dihydroxy-acid dehydratase (2,3-dihydroxy-3-methylbutanoate) (DHAD1), EC 4.2.1.9
   (R)-2,3-Dihydroxy-3-methylbutanoate → 3-Methyl-2-oxobutanoate + H2O  (cytosol)
   Genes: k141_41_4

4. 2-isopropylmalate synthase (IPPS), EC 2.3.3.13
   3-Methyl-2-oxobutanoate + Acetyl-CoA + H2O → 3-Carboxy-3-hydroxy-4-methylpentanoate + CoA + H+  (cytosol)
   Genes: k141_42_54

5. 2-isopropylmalate hydratase (IPPMIb), EC 4.2.1.33
   2-Isopropylmaleate + H2O ⇌ 3-Carboxy-3-hydroxy-4-methylpentanoate  (cytosol)
   Genes: k141_30_22 or k141_30_23 or (k141_30_22 and k141_30_23)

6. Valine transaminase (VALTA), EC 2.6.1.42, 2.6.1.6
   2-Oxoglutarate + L-Valine ⇌ 3-Methyl-2-oxobutanoate + L-Glutamate  (cytosol)
   Genes: k141_34_119

7. Valine-pyruvate aminotransferase (VPAMTr), EC 2.6.1.66
   3-Methyl-2-oxobutanoate + L-Alanine ⇌ Pyruvate + L-Valine  (cytosol)
   Genes: k141_19_20 or k141_36_9

8. 2-aceto-2-hydroxybutanoate synthase (ACHBS), EC 2.2.1.6
   2-Oxobutanoate + H+ + Pyruvate → (S)-2-Aceto-2-hydroxybutanoate + CO2  (cytosol)
   Genes: k141_58_12 or k141_58_13 or (k141_58_12 and k141_58_13)

9. Ketol-acid reductoisomerase (2-Acetolactate) (KARA2), EC 1.1.1.86
   (S)-2-Aceto-2-hydroxybutanoate + H+ + NADPH ⇌ (R)-2,3-Dihydroxy-3-methylpentanoate + NADP+  (cytosol)
   Genes: k141_42_10 or k141_42_9

10. Dihydroxy-acid dehydratase (2,3-dihydroxy-3-methylpentanoate) (DHAD2), EC 4.2.1.9
   (R)-2,3-Dihydroxy-3-methylpentanoate → (S)-3-Methyl-2-oxopentanoate + H2O  (cytosol)
   Genes: k141_41_4

11. Isoleucine transaminase (ILETA), EC 2.6.1.42
   2-Oxoglutarate + L-Isoleucine ⇌ (S)-3-Methyl-2-oxopentanoate + L-Glutamate  (cytosol)
   Genes: k141_34_119

12. Leucine transaminase (LEUTA), EC 2.6.1.42, 2.6.1.6, 2.6.1.67
   2-Oxoglutarate + L-Leucine ⇌ 4-Methyl-2-oxopentanoate + L-Glutamate  (cytosol)
   Genes: k141_34_119

13. Acetolactate synthase (ACLS), EC 2.2.1.6
   H+ + 2 Pyruvate → (S)-2-Acetolactate + CO2  (cytosol)
   Genes: k141_58_12 or k141_58_13 or (k141_58_12 and k141_58_13)

14. Ketol-acid reductoisomerase (2,3-dihydroxy-3-methylbutanoate) (KARA1), EC 1.1.1.383, 1.1.1.86
   (R)-2,3-Dihydroxy-3-methylbutanoate + NADP+ ⇌ (S)-2-Acetolactate + H+ + NADPH  (cytosol)
   Genes: k141_42_10 or k141_42_9

15. IBHH
   2 methylbutyraldehyde + NADH ⇌ H+ + Isobutanol + NAD+  (cytosol)
   Genes: k141_17_118 or k141_17_24

16. 3-isopropylmalate dehydrogenase (IPMD), EC 1.1.1.85
   3-Carboxy-2-hydroxy-4-methylpentanoate + NAD+ → 3-Carboxy-4-methyl-2-oxopentanoate + H+ + NADH  (cytosol)
   Genes: k141_60_51

17. 2-Oxo-4-methyl-3-carboxypentanoate decarboxylation (OMCDC), EC 1.1.1.85
   3-Carboxy-4-methyl-2-oxopentanoate + H+ → 4-Methyl-2-oxopentanoate + CO2  (cytosol)
   Genes: k141_60_51 (can also be spontaneous)

18. 3-isopropylmalate dehydratase (IPPMIa), EC 4.2.1.33
   3-Carboxy-2-hydroxy-4-methylpentanoate ⇌ 2-Isopropylmaleate + H2O  (cytosol)
   Genes: k141_30_22 or k141_30_23 or (k141_30_22 and k141_30_23)

19. L-threonine deaminase (THRD_L), EC 4.3.1.19
   L-Threonine → 2-Oxobutanoate + Ammonium  (cytosol)
   Genes: k141_18_22 or k141_36_137 or k141_58_12 or k141_58_13

20. Isoleucine biosynthesi step i (ilvg)
   2-Oxobutanoate + Hydroxy ethyl Thiamin diphosphate → (S)-2-Aceto-2-hydroxybutanoate + Thiamine diphosphate  (cytosol)
   Genes: k141_58_13 or (k141_58_12 and k141_58_13)

Genes: k141_58_12, k141_58_13, k141_41_4, k141_17_118, k141_17_24, k141_34_119, k141_60_51, k141_30_22, k141_30_23, k141_42_54, k141_42_10, k141_42_9, k141_18_22, k141_36_137, k141_19_20, k141_36_9